Lactobacillus rhamnosus strain 988_LRHA (Tjmoutinho/Lactobacillus): Glycerolipid metabolism
Organism: Lacticaseibacillus rhamnosus
3 reactions and 5 genes.
The model file names no subsystems; reactions are grouped by the subsystem or pathway that their identifiers have in BiGG, VMH, KEGG or MetaCyc, so a group may be only a fragment of its pathway.

1. glycerol:NAD+ 2-oxidoreductase (rxn00762_c), EC 1.1.1.6
   NAD + Glycerol <=> NADH + H+ + Glycerone  (cytosol)
   Genes: 47715__SBML_DOTtSBML_DOT__peg_._1766 or 47715__SBML_DOTtSBML_DOT__peg_._1766

2. ATP:glycerol 3-phosphotransferase (rxn00615_c), EC 2.7.1.30
   ATP + Glycerol <=> ADP + H+ + Glycerol-3-phosphate  (cytosol)
   Genes: 47715__SBML_DOTtSBML_DOT__peg_._2831 or 47715__SBML_DOTtSBML_DOT__peg_._820

3. Glycerol:NAD+ oxidoreductase (rxn00763_c), EC 1.1.1.-, 1.1.1.1, 1.1.1.21
   NAD + Glycerol <=> NADH + H+ + D-Glyceraldehyde  (cytosol)
   Genes: 47715__SBML_DOTtSBML_DOT__peg_._1136 or 47715__SBML_DOTtSBML_DOT__peg_._2503